One subsystem of caujManual5a (davinsaviro/21soilGEMs), a genome-scale metabolic model of an organism or community that the file does not name: 3 reactions and 3 genes.

- D-Ribose 5-phosphate + Aminofructose 6-phosphate ⇌ Sedoheptulose 7-phosphate + Iminoerythrose 4-phosphate in the cytoplasm. sedoheptulose-7-phosphate:D-glyceraldehyde-3-phosphate glycolaldehydetransferase; (EC 2.2.1.1), encoded by Cau_ji_chr_2640. Included by getKEGGModelForOrganism (using HMMs)
- H2O + Phosphoenolpyruvate + Iminoerythrose 4-phosphate ⇌ Orthophosphate + AminoDAHP in the cytoplasm. phosphoenolpyruvate:imino-D-erythrose-4-phosphate C-(1-carboxyvinyl)transferase (phosphate hydrolysing, 2-carboxy-2-oxoethyl-forming), encoded by Cau_ji_chr_1319. Included by getKEGGModelForOrganism (using HMMs)
- AminoDAHP ⇌ Orthophosphate + AminoDHQ in the cytoplasm. rxn04445, encoded by Cau_ji_chr_3788. Included by getKEGGModelForOrganism (using HMMs)

Genes: Cau_ji_chr_2640, Cau_ji_chr_1319, Cau_ji_chr_3788

Subsystem: Biosynthesis of ansamycins